One subsystem of AGORA2 Staphylococcus aureus M1521, a genome-scale metabolic model of Staphylococcus aureus M1521, version 2.01: 4 reactions and 4 genes.

1. Adenine Phosphoribosyltransferase, EC 2.4.2.7, 2.4.2.8
   Adenine + 5-Phospho-alpha-D-ribose 1-diphosphate → AMP + Diphosphate  (cytosol)
   Genes: UEE_RS10030

2. Guanine Phosphoribosyltransferase, EC 2.4.2.22, 2.4.2.7, 2.4.2.8
   Guanine + 5-Phospho-alpha-D-ribose 1-diphosphate → GMP + Diphosphate  (cytosol)
   Genes: UEE_RS17805

3. Hypoxanthine Phosphoribosyltransferase (Hypoxanthine), EC 2.4.2.8
   Hypoxanthine + 5-Phospho-alpha-D-ribose 1-diphosphate → IMP + Diphosphate  (cytosol)
   Genes: UEE_RS17805

4. uracil phosphoribosyltransferase, EC 2.4.2.9
   5-Phospho-alpha-D-ribose 1-diphosphate + uracil → Diphosphate + UMP  (cytosol)
   Genes: UEE_RS07595 and (UEE_RS12550 or UEE_RS07595)

Genes: UEE_RS10030, UEE_RS17805, UEE_RS07595, UEE_RS12550

Subsystem: Nucleotide salvage pathway